Cysteine and methionine metabolism in Bradyrhizobium diazoefficiens USDA 110
Subsystem of Bradyrhizobium japonicum USDA 110 (ModelSEED/ProjectNotebooks), a genome-scale metabolic model of Bradyrhizobium diazoefficiens USDA 110. It holds 21 reactions and 29 genes.
The model file names no subsystems; reactions are grouped by the subsystem or pathway that their identifiers have in BiGG, VMH, KEGG or MetaCyc, so a group may be only a fragment of its pathway.

1. S-Adenosyl-L-homocysteine hydrolase (rxn00141), EC 3.3.1.1
   S-Adenosyl-homocysteine + H2O <=> Adenosine + Homocysteine  (cytosol)
   Genes: peg_5944

2. O-Acetyl-L-homoserine acetate-lyase (adding methanethiol) (rxn06078)
   H2S2O3 + trdrd + O-Acetyl-L-homoserine <=> Sulfite + Acetate + Homocysteine + trdox  (cytosol)
   Genes: peg_245 or peg_1235 or peg_1105 or peg_6281 or peg_4967

3. O-Acetyl-L-homoserine succinate-lyase (adding cysteine) (rxn02302), EC 2.5.1.48
   L-Cysteine + O-Acetyl-L-homoserine <=> H+ + Acetate + Cystathionine  (cytosol)
   Genes: peg_5911

4. 5-Methyltetrahydropteroyltri-L-glutamate:L-homocysteine (rxn03052), EC 2.1.1.14
   5-Methyltetrahydropteroyltri-L-glutamate + Homocysteine <=> Tetrahydropteroyltri-L-glutamate + L-Methionine  (cytosol)
   Genes: peg_2068

5. L-methionine:oxidized-thioredoxin S-oxidoreductase (rxn06077), EC 1.8.4.13, 1.8.4.14
   H2O + trdox + L-Methionine <=> trdrd + L-Methionine S-oxide  (cytosol)
   Genes: peg_834 or peg_7043 or peg_6260

6. ATP:L-methione S-adenosyltransferase (rxn00126), EC 2.5.1.6
   H2O + ATP + L-Methionine => PPi + S-Adenosyl-L-methionine + Phosphate  (cytosol)
   Genes: peg_7989 or peg_5945

7. 5-Methyltetrahydrofolate:L-homocysteine S-methyltransferase (rxn00693), EC 2.1.1.13
   5-Methyltetrahydrofolate + Homocysteine <=> Tetrahydrofolate + L-Methionine  (cytosol)
   Genes: peg_1418

8. O-Succinyl-L-homoserine succinate-lyase (adding cysteine) (rxn05957), EC 2.5.1.-, 2.5.1.48
   H2S + O-Succinyl-L-homoserine <=> H+ + Succinate + Homocysteine  (cytosol)
   Genes: peg_245 or peg_1235 or peg_6281 or peg_4967

9. S-Adenosyl-L-homocysteine homocysteinylribohydrolase (rxn00143), EC 3.2.2.9
   S-Adenosyl-homocysteine + H2O <=> Adenine + S-Ribosylhomocysteine  (cytosol)
   Genes: peg_3005

10. Methylthioadenosine methylthioribohydrolase (rxn01021), EC 3.2.2.16, 3.2.2.9
   H2O + 5-Methylthioadenosine <=> 5-Methylthio-D-ribose + Adenine  (cytosol)
   Genes: peg_3005

11. 5'-Methylthioadenosine:orthophosphate (rxn01022), EC 2.4.2.28
   H+ + 5-Methylthioadenosine + Phosphate <=> Adenine + methylthioribose-1-phosphate  (cytosol)
   Genes: peg_960

12. 5-Methylthio-5-deoxy-D-ribose-1-phosphate ketol-isomerase (rxn03057), EC 5.3.1.23
   methylthioribose-1-phosphate <=> methylthioribulose-1-phosphate  (cytosol)
   Genes: peg_961

13. S-Methyl-5-thio-D-ribulose-1-phosphate hydro-lyase (rxn05104), EC 4.2.1.109
   methylthioribulose-1-phosphate => H2O + 2,3-diketo5-methylthio-1-phosphopentane  (cytosol)
   Genes: peg_3542

14. ATP:S5-methyl-5-thio-D-ribose 1-phosphotransferase (rxn02894), EC 2.7.1.100
   5-Methylthio-D-ribose + ATP <=> methylthioribose-1-phosphate + ADP  (cytosol)
   Genes: peg_4898

15. serine O-acetyltransferase (rxn00423), EC 2.3.1.30
   Acetyl-CoA + L-Serine => CoA + O-Acetyl-L-serine  (cytosol)
   Genes: peg_5586 or peg_7158

16. O3-Acetyl-L-serine acetate-lyase (adding hydrogen sulfide) (rxn00649), EC 2.5.1.47, 2.5.1.65
   H2S + O-Acetyl-L-serine => H+ + Acetate + L-Cysteine  (cytosol)
   Genes: peg_4682 or peg_236

17. L-Cysteine L-homocysteine-lyase (deaminating) (rxn00566), EC 4.1.99.1, 4.4.1.1, 4.4.1.28
   L-Cysteine + H2O => H2S + NH3 + Pyruvate  (cytosol)
   Genes: peg_4445

18. O-Acetyl-L-homoserine acetate-lyase (adding methanethiol) (rxn00952), EC 2.5.1.49, 4.2.99.10
   H2S + O-Acetyl-L-homoserine => H+ + Acetate + Homocysteine  (cytosol)
   Genes: peg_245 or peg_1235 or peg_1105 or peg_6281 or peg_4967

19. Succinyl-CoA:L-homoserine O-succinyltransferase (rxn01304), EC 2.3.1.46
   Succinyl-CoA + L-Homoserine => O-Succinyl-L-homoserine + CoA  (cytosol)
   Genes: peg_244 or peg_6280

20. O-Succinyl-L-homoserine succinate-lyase (adding cysteine) (rxn00740), EC 2.5.1.48, 4.3.1.-
   H2O + O-Succinyl-L-homoserine => H+ + 2-Oxobutyrate + NH3 + Succinate  (cytosol)
   Genes: peg_5911

21. Acetyl-CoA:L-homoserine O-acetyltransferase (rxn01303), EC 2.3.1.31
   Acetyl-CoA + L-Homoserine => CoA + O-Acetyl-L-homoserine  (cytosol)
   Genes: peg_6677 or peg_1399 or peg_7862